One subsystem of bin.1.orig (franciscozorrilla/metaGEM), a genome-scale metabolic model of an organism or community that the file does not name: 3 reactions and 4 genes.
The model file names no subsystems; reactions are grouped by the subsystem or pathway that their identifiers have in BiGG, VMH, KEGG or MetaCyc, so a group may be only a fragment of its pathway.

reaction | equation | compartment | EC | gene rule | PMID
Adenylate kinase (Inorganic triphosphate) | AMP + Inorganic triphosphate <-> ADP + Diphosphate | cytosol | 2.7.4.3 | NODE_9087_length_1013_cov_2_789144 | -
CTP synthase  NH3 | ATP + Ammonium + UTP -> ADP + CTP + 2 H+ + Phosphate | cytosol | 6.3.4.2 | NODE_4950_length_1399_cov_2_969494 or NODE_5858_length_1278_cov_1_970564 | -
5-Methylcytosine aminohydrolase | H+ + H2O + 5-Methylcytosine <-> Ammonium + Thymine | cytosol | 3.5.4.1 | NODE_1053_length_3587_cov_3_053794 | -

Genes: NODE_9087_length_1013_cov_2_789144, NODE_4950_length_1399_cov_2_969494, NODE_5858_length_1278_cov_1_970564, NODE_1053_length_3587_cov_3_053794

Subsystem: Nucleotide Metabolism